One subsystem of SRR9205691.asm1 (Gibbons-Lab/2021_microbiome_course_data), a genome-scale metabolic model of an organism or community that the file does not name: 30 reactions and 20 genes.
The model file names no subsystems; reactions are grouped by the subsystem or pathway that their identifiers have in BiGG, VMH, KEGG or MetaCyc, so a group may be only a fragment of its pathway.

1. 2-Acetolactate methylmutase
   (S)-2-Acetolactate → 2-Oxo-3-hydroxyisovalerate  (cytosol)
   Genes: k141_41_35

2. (R)-2,3-Dihydroxy-3-methylbutanoate:NADP+ oxidoreductase
   (R)-2,3-Dihydroxy-3-methylbutanoate + Nicotinamide adenine dinucleotide phosphate ⇌ 2-Oxo-3-hydroxyisovalerate + H+ + Nicotinamide adenine dinucleotide phosphate - reduced  (cytosol)
   Genes: k141_41_35

3. 2 methylbutanal dehydrogenase acid forming
   2 methylbutyraldehyde + H2O + Nicotinamide adenine dinucleotide ⇌ 2 methyl butanoic acid + 2 H+ + Nicotinamide adenine dinucleotide - reduced  (cytosol)

4. Acetolactate synthase, EC 2.2.1.6
   (S)-2-Acetolactate + Thiamine diphosphate ⇌ Hydroxy ethyl Thiamin diphosphate + Pyruvate  (cytosol)
   Genes: k141_41_33

5. O3-Acetyl-L-serine acetate-lyase (adding hydrogen sulfide)
   O-Acetyl-L-serine + Reduced thioredoxin + Thiosulfate → Acetate + L-Cysteine + Sulfite + Oxidized thioredoxin + H+  (cytosol)
   Genes: k141_1_90

6. L-alanine dehydrogenase, EC 1.4.1.1
   L-Alanine + H2O + Nicotinamide adenine dinucleotide → H+ + Nicotinamide adenine dinucleotide - reduced + Ammonium + Pyruvate  (cytosol)
   Genes: k141_68_228

7. Aspartate-semialdehyde dehydrogenase
   4-Phospho-L-aspartate + Nicotinamide adenine dinucleotide phosphate - reduced + H+ ⇌ L-Aspartate 4-semialdehyde + Nicotinamide adenine dinucleotide phosphate + Phosphate  (cytosol)
   Genes: k141_58_79

8. Carboxyspermidine dehydrogenase, EC 1.5.1.43
   L-Aspartate 4-semialdehyde + H+ + Nicotinamide adenine dinucleotide phosphate - reduced + Putrescine → Carboxyspermidine + H2O + Nicotinamide adenine dinucleotide phosphate  (cytosol)
   Genes: k141_26_8

9. Carboxynorspermidine decarboxylase, EC 4.1.1.96
   Carboxyspermidine + H+ → CO2 + Spermidine  (cytosol)
   Genes: k141_26_10

10. Carbamoyl-phosphate synthase (glutamine-hydrolysing)
   2 ATP + L-Glutamine + H2O + Bicarbonate → 2 ADP + Carbamoyl phosphate + L-Glutamate + 2 H+ + Phosphate  (cytosol)
   Genes: k141_1_10 and k141_1_11

11. Chorismate synthase
   5-O-(1-Carboxyvinyl)-3-phosphoshikimate → Chorismate + Phosphate  (cytosol)
   Genes: k141_11_17

12. Homocitrate synthase
   Acetyl-CoA + 2-Oxoglutarate + H2O + 2 H+ → Coenzyme A + 2 Hydroxybutane 1 2 4 tricarboxylate C7H7O7  (cytosol)
   Genes: k141_41_25

13. Homoserine kinase
   ATP + L-Homoserine → ADP + O-Phospho-L-homoserine + H+  (cytosol)
   Genes: k141_41_31

14. 3-isopropylmalate dehydrogenase
   3-Carboxy-2-hydroxy-4-methylpentanoate + Nicotinamide adenine dinucleotide → (2S)-2-isopropyl-3-oxosuccinate + H+ + Nicotinamide adenine dinucleotide - reduced  (cytosol)
   Genes: k141_41_29

15. (2S)-2-isopropyl-3-oxosuccinate decarboxylation (spontaneous)
   (2S)-2-isopropyl-3-oxosuccinate + H+ → 4-Methyl-2-oxopentanoate + CO2  (cytosol)

16. L-Aspartate 2-oxoglutarate aminotransferase
   L-Arogenate + Oxaloacetate ⇌ L-Aspartate + Prephenate + H+  (cytosol)
   Genes: k141_31_30

17. Argininosuccinate synthase, reversible
   L-Aspartate + ATP + L-Citrulline → AMP + N(omega)-(L-Arginino)succinate + Diphosphate + H+  (cytosol)
   Genes: k141_60_112

18. L-Histidinol NAD oxidoreductase
   L-Histidinol + Nicotinamide adenine dinucleotide → H+ + L-Histidinal + Nicotinamide adenine dinucleotide - reduced  (cytosol)
   Genes: k141_31_29

19. L-Histidinal NAD oxidoreductase
   H2O + L-Histidinal + Nicotinamide adenine dinucleotide → 2 H+ + L-Histidine + Nicotinamide adenine dinucleotide - reduced  (cytosol)
   Genes: k141_31_29

20. Ornithine cyclodeaminase
   Ornithine → Ammonium + L-Proline  (cytosol)
   Genes: k141_60_103

21. Phosphoribosyl-ATP pyrophosphatase
   H2O + 1-(5-Phosphoribosyl)-ATP → Diphosphate + 1-(5-Phosphoribosyl)-AMP + H+  (cytosol)
   Genes: k141_31_35

22. 2 oxobutanoyl coa phosphotransacetylation
   2-Methylbutanoyl-CoA + Phosphate → 2 methylbutanoyl p + Coenzyme A  (cytosol)

23. 2 methylbutanoyl p acyl kinase
   2 methylbutanoyl p + ADP → 2 methyl butanoic acid + ATP  (cytosol)
   Genes: k141_11_61

24. Isovaleryl coa phosphotransacetylation
   Isovaleryl-CoA + Phosphate → Coenzyme A + Isovaleryl phosphate  (cytosol)

25. Isovaleryl p acyl kinase
   ADP + Isovaleryl phosphate → 3 methylbutanoic acid + ATP  (cytosol)
   Genes: k141_11_61

26. Isobutyryl phosphotransacetylase
   Isobutyryl-CoA + Phosphate → Coenzyme A + Isobutyryl phosphate  (cytosol)

27. Isobutyryl p acyl kinase
   ADP + Isobutyryl phosphate → 2 methylpropanoic acid + ATP  (cytosol)
   Genes: k141_11_61

28. 2 methylpropanoic acid transport H symport
   2 methylpropanoic acid [cytosol] + H+ [cytosol] ⇌ 2 methylpropanoic acid [extracellular space] + H+ [extracellular space]

29. Phospho-threonine phosphatase
   H2O + L-Threonine O-3-phosphate ⇌ Phosphate + L-Threonine  (cytosol)

30. Shikimate kinase
   ATP + Shikimate → ADP + Shikimate 5-phosphate + H+  (cytosol)
   Genes: k141_31_174

Genes: k141_41_35, k141_11_61, k141_41_33, k141_1_90, k141_68_228, k141_60_112, k141_58_79, k141_1_10, k141_1_11, k141_11_17, k141_26_10, k141_26_8, k141_41_25, k141_41_31, k141_41_29, k141_31_30, k141_31_29, k141_60_103, k141_31_35, k141_31_174

Subsystem: Amino Acid Metabolism